Reactions with no subsystem in an organism or community that the file does not name
Subsystem of SRR9274583.asm1 (Gibbons-Lab/2021_microbiome_course_data), a genome-scale metabolic model of an organism or community that the file does not name. It holds 49 reactions and 29 genes.

reaction | equation | compartment | EC | gene rule | PMID
Aryl alcohol dehydrogenase | NADH + Phenylacetaldehyde ⇌ NAD+ + Phenylethyl alcohol | cytosol | - | - | -
Phosphomethylpyrimidine synthase | 5-amino-1-(5-phospho-D-ribosyl)imidazole + S-Adenosyl-L-methionine → 4-Amino-2-methyl-5-phosphomethylpyrimidine + Carbon monoxide + 5'-Deoxyadenosine + Formate + H+ + L-Methionine | cytosol | - | k141_74_97 | -
4-amino-5-hydroxymethyl-2-methylpyrimidine 5-phosphotransferase (ATP) | 4-Amino-2-methyl-5-phosphomethylpyrimidine + ATP → 2-Methyl-4-amino-5-hydroxymethylpyrimidine diphosphate + ADP + H+ | cytosol | - | - | -
Biomass reaction | 0.000223 10-Formyltetrahydrofolate + 0.513689 L-Alanine + 0.000223 S-Adenosyl-L-methionine + 0.295792 L-Arginine + 0.241055 L-Asparagine + 0.241055 L-Aspartate + 54.1248 ATP + 0.005205 Calcium + 0.005205 Chloride + 0.000576 CoA + 0.0001 Co2+ + 0.133508 CTP + 0.000709 Copper + 0.09158 L-Cysteine + 0.026166 DATP + 0.027017 DCTP + 0.027017 DGTP + 0.026166 DTTP + 0.000223 FAD + 0.006715 Fe2+ + 0.007808 Iron (Fe3+) + 0.26316 L-Glutamine + 0.26316 L-Glutamate + 0.612638 Glycine + 0.215096 GTP + 48.6015 H2O + 0.094738 L-Histidine + 0.290529 L-Isoleucine + 0.195193 Potassium + 0.450531 L-Leucine + 0.343161 L-Lysine + 0.153686 L-Methionine + 0.008675 Magnesium + 0.000223 5,10-Methylenetetrahydrofolate + 0.000691 Manganese + 0.0001 Menaquinol 8 + 0.001831 NAD+ + 0.000447 NADP+ + 0.185265 L-Phenylalanine + 0.221055 L-Proline + 0.000223 Pyridoxal 5'-phosphate + 0.000223 Riboflavin C17H20N4O6 + 0.215792 L-Serine + 0.004338 Sulfate + 0.000223 5,6,7,8-Tetrahydrofolate + 0.000223 Thiamine diphosphate + 0.253687 L-Threonine + 0.056843 L-Tryptophan + 0.137896 L-Tyrosine + 0.1 Undecaprenyl-diphospho-N-acetylmuramoyl-(N-acetylglucosamine)-L-ala-D-glu-meso-2,6-diaminopimeloyl-D-ala-D-ala + 0.144104 UTP + 0.423162 L-Valine + 0.000341 Zinc → 53.95 ADP + 53.95 H+ + 53.9457 Phosphate + 0.773903 Diphosphate | cytosol | - | - | -
Phosphoribosylaminoimidazole carboxylase | 5-amino-1-(5-phospho-D-ribosyl)imidazole + ATP + CO2 + H2O → 5-Carboxyamino-1-(5-phospho-D-ribosyl)imidazole + ADP + 2 H+ + Phosphate | cytosol | - | k141_19_84 | -
Phosphoribosylaminoimidazole carboxymutase | 5-Carboxyamino-1-(5-phospho-D-ribosyl)imidazole → 5-amino-1-(5-phospho-D-ribosyl)imidazole-4-carboxylate | cytosol | - | k141_19_85 | -
Anthranilate synthase (NH3) | Chorismate + Ammonia → Anthranilate + H2O + Pyruvate | cytosol | - | k141_63_17 and k141_73_36 | -
Pyruvate acetaldehydetransferase (decarboxylating) | 2 H+ + Pyruvate + Thiamine diphosphate → 2-(alpha-Hydroxyethyl)thiamine diphosphate + CO2 | cytosol | - | k141_48_153 and k141_48_154 | -
2-aceto-2-hydroxybutanoate synthase | 2-(alpha-Hydroxyethyl)thiamine diphosphate + 2-Oxobutanoate → (S)-2-Aceto-2-hydroxybutanoate + H+ + Thiamine diphosphate | cytosol | - | k141_48_153 and k141_48_154 | -
PDC | 2-(alpha-Hydroxyethyl)thiamine diphosphate ⇌ Acetaldehyde + Thiamine diphosphate | cytosol | - | - | -
Acetolactate synthase | 2-(alpha-Hydroxyethyl)thiamine diphosphate + Pyruvate → (S)-2-Acetolactate + H+ + Thiamine diphosphate | cytosol | - | k141_48_153 and k141_48_154 | -
L-asparaginase | L-Asparagine + H2O → L-Aspartate + H+ + Ammonia | cytosol | - | k141_61_19 | -
L-aspartate oxidase (deaminating; oxaloacetate) | L-Aspartate + H2O + O2 → Hydrogen peroxide + H+ + Ammonia + Oxaloacetate | cytosol | - | k141_74_213 | -
CTP synthase (NH3) | ATP + Ammonia + UTP → ADP + CTP + H+ + Phosphate | cytosol | - | k141_10_54 | -
Cysteine lyase (nadph) | L-Cysteine + H+ + NADPH → L-Alanine + Hydrogen sulfide + NADP+ | cytosol | - | k141_10_50 | -
FGFT | N2-Formyl-N1-(5-phospho-D-ribosyl)glycinamide + 2 H+ + 5,6,7,8-Tetrahydrofolate → N1-(5-Phospho-D-ribosyl)glycinamide + H2O + 5,10-Methenyltetrahydrofolate | cytosol | - | k141_19_56 | -
MTAM_1 | 5-Formyltetrahydrofolate + H+ ⇌ H2O + 5,10-Methenyltetrahydrofolate | cytosol | - | - | -
Flavodoxin reductase (NADPH) | Flavodoxin (oxidized) - obsolete + H+ + NADPH → Flavodoxin (reduced) - obsolete + NADP+ | cytosol | 1.19.1.1 | - | -
Aldose 1 epimerase | D-Galactose ⇌ Alpha D galactose | cytosol | - | - | -
Galactokinase | Alpha D galactose + ATP → ADP + Alpha-D-Galactose 1-phosphate + H+ | cytosol | - | k141_74_23 | -
Glutamine synthetase | ATP + L-Glutamate + Ammonia → ADP + L-Glutamine + Phosphate | cytosol | - | k141_74_306 | -
Glutamyl tRNA synthetase | ATP + L-Glutamate + TRNA (Glu) → AMP + L-Glutamyl-tRNA(Glu) + Diphosphate | cytosol | - | k141_48_20 | -
Glycine oxidase | Glycine + H2O + O2 → Glyoxylate + Hydrogen peroxide + H+ + Ammonia | cytosol | - | k141_36_32 | -
Glutaredoxin reductase | Glutaredoxin (oxidized) + 2 Reduced glutathione → Glutaredoxin (reduced) + Oxidized glutathione | cytosol | 1.8.4.2 | - | -
Carboxylic acid dissociation | H+ + Bicarbonate ⇌ Carbonic acid | cytosol | - | none (spontaneous) | -
Histidinol dehydrogenase | L-Histidinol + NAD+ → 2 H+ + L-Histidinal + NADH | cytosol | - | k141_74_139 | -
Histidinal dehydrogenase | H2O + L-Histidinal + NAD+ → H+ + L-Histidine + NADH | cytosol | - | k141_74_139 | -
Hydroxymethylbilane synthase | H2O + 4 Porphobilinogen → 4 H+ + Hydroxymethylbilane + 4 Ammonia | cytosol | - | - | -
2C-methyl-D-erythritol 2,4 cyclodiphosphate dehydratase (FRDX) | 2-C-methyl-D-erythritol 2,4-cyclodiphosphate + 2 Reduced ferredoxin + H+ → 2 Oxidized ferredoxin + 1-hydroxy-2-methyl-2-(E)-butenyl 4-diphosphate + H2O | cytosol | - | k141_74_121 | -
Metb1 (rev) | O Acetyl L homoserine + L-Cysteine ⇌ Acetate + L-Cystathionine + H+ | cytosol | - | k141_36_171 | -
NADH peroxidase | Hydrogen peroxide + H+ + NADH → 2 H2O + NAD+ | cytosol | 1.11.1.1 | k141_14_24 or k141_39_22 or (k141_14_23 and k141_14_24) | -
Ferredoxin-Nitrite Reductase | 6 Reduced ferredoxin + 7 H+ + Nitrite → 6 Oxidized ferredoxin + 2 H2O + Ammonia | cytosol | - | - | -
NADH oxidase | H+ + NADH + O2 → Hydrogen peroxide + NAD+ | cytosol | 1.6.3.1, 1.6.3.3 | k141_39_22 | -
Phosphonate hydrogenase (periplasm) | H2O + Phosphonate → Hydrogen + Phosphate | periplasm | - | k141_36_7 | -
Prenyl transferase | Farnesyl diphosphate + 4 Isopentenyl diphosphate → All-trans-Heptaprenyl diphosphate + 4 Diphosphate | cytosol | - | k141_19_16 | -
L-threonine deaminase | L-Threonine → 2-Oxobutanoate + H+ + Ammonia | cytosol | - | k141_14_91 | -
Tryptophan synthase | C'-(3-Indolyl)-glycerol 3-phosphate → Glyceraldehyde 3-phosphate + Indole | cytosol | - | k141_56_19 and k141_56_20 | -
Tryptophan synthase | Indole + L-Serine ⇌ H2O + L-Tryptophan | cytosol | - | k141_56_19 and k141_56_20 | -
Aromatic amino acid aminotransferase phenylalanine | Indolepyruvate + L-Phenylalanine ⇌ Phenylpyruvate + L-Tryptophan | cytosol | - | k141_36_128 | -
Aromatic amino acid aminotransferase phenylalanine | 4-Methyl-2-oxopentanoate + L-Phenylalanine ⇌ L-Leucine + Phenylpyruvate | cytosol | - | k141_36_128 | -
Aromatic amino acid aminotransferase tryptophan | 4-Methyl-2-oxopentanoate + L-Tryptophan ⇌ Indolepyruvate + L-Leucine | cytosol | - | k141_36_128 | -
Aromatic amino acid aminotransferase tryptophan | (S)-3-Methyl-2-oxopentanoate + L-Tryptophan ⇌ L-Isoleucine + Indolepyruvate | cytosol | - | k141_36_128 | -
Aromatic amino acid aminotransferase phenylalanine | (S)-3-Methyl-2-oxopentanoate + L-Phenylalanine ⇌ L-Isoleucine + Phenylpyruvate | cytosol | - | k141_36_128 | -
Aromatic amino acid aminotransferase tyrosine | (S)-3-Methyl-2-oxopentanoate + L-Tyrosine ⇌ 3-(4-Hydroxyphenyl)pyruvate + L-Isoleucine | cytosol | - | k141_36_128 | -
Aromatic amino acid aminotransferase tyrosine | 4-Methyl-2-oxopentanoate + L-Tyrosine ⇌ 3-(4-Hydroxyphenyl)pyruvate + L-Leucine | cytosol | - | k141_36_128 | -
Aromatic amino acid aminotransferase tyrosine | Phenylpyruvate + L-Tyrosine ⇌ 3-(4-Hydroxyphenyl)pyruvate + L-Phenylalanine | cytosol | - | k141_36_128 | -
Aromatic amino acid aminotransferase tyrosine | Indolepyruvate + L-Tyrosine ⇌ 3-(4-Hydroxyphenyl)pyruvate + L-Tryptophan | cytosol | - | k141_36_128 | -
L-phenylalanine oxidoreductase (decarboxylating) | O2 + L-Phenylalanine → CO2 + H2O + 2 Phenylacetamide | cytosol | - | - | -
Amidase | H2O + 2 Phenylacetamide → H+ + Ammonia + Phenylacetic acid | cytosol | - | k141_36_122 | -

Genes: k141_48_153, k141_48_154, k141_74_97, k141_19_84, k141_19_85, k141_36_122, k141_63_17, k141_73_36, k141_61_19, k141_74_213, k141_10_54, k141_10_50, k141_19_56, k141_74_23, k141_74_306, k141_48_20, k141_36_32, k141_74_139, k141_74_121, k141_36_171, k141_14_24, k141_39_22, k141_14_23, k141_36_7, k141_19_16, k141_14_91, k141_56_19, k141_56_20, k141_36_128